Cardiolipin Biosynthesis CL(12:0/12:0/18:1(11Z)/24:0) (SMP0005228, PW006026)

Organism: Saccharomyces cerevisiae
Category: Metabolic

Description
The biosynthesis of cardiolipin (CL) begins in the endoplasmic reticulum. Glycerone phosphate interacts with an NADPH resulting in the release of NADP and glycerol 3-phosphate. Glycerol 3-phosphate reacts with glycerol-3-phosphate O-acyltransferase resulting in the release of 1-acyl-sn-glycerol 3-phosphate (lysophosphatidic acid or LysoPA). The resulting compound reacts with an acyl-CoA via lysophosphatidate acyltransferase, resulting in the release of a phosphatidic acid (PA or 1,2-diacyl-sn-glycerol 3-phosphate). Phosphatidic acid is transported to the mitochondrial outer membrane. Once in, it gets transported into the mitochondrial inner membrane. The phosphatidic acid reacts with cytidine triphosphate through a phosphatidate cytidyltransferase resulting in the release of a CDP-diacylglycerol (CDP-DG). The resulting compound reacts with a glycerol 3-phosphate through a CDP-diacylglycerol-glycerol-3-phosphate 3-phosphatidyltransferase resulting in the release of cytidine monophosphate and phosphatidylglycerophosphate (PGP). PGP reacts with phosphatidylglycerophosphatase GEP4 resulting in the release of phosphatidylglycerol (PG). PG reacts with a CDP-DG through a cardiolipin synthase resulting in the release of CL and cytidine monophosphate. Cardiolipin remodelling begins with the removal of an acyl chain to form 1-monolysocardiolipin (1-MLCL) via the lipase Cld1p. This is followed by the enzyme Taz1p transferring an acyl chain from a phospholipid (e.g. phosphatidylcholine) to reform cardiolipin.

Proteins
Glycerol-3-phosphate O-acyltransferase 2 (GPT2, P36148); Glycerol-3-phosphate O-acyltransferase 1 (SCT1, P32784); acyl-CoA:lyso-phospholipid acyltransferase (ALE1, Q08548); Probable 1-acyl-sn-glycerol-3-phosphate acyltransferase (SLC1, P33333); Lipase 4 (TGL4, P36165); Lysophosphatidic acid:oleoyl-CoA acyltransferase 1 (LOA1, Q06508); Lipase 5 (TGL5, Q12043); CDP-diacylglycerol--glycerol-3-phosphate 3-phosphatidyltransferase (PGS1, P25578); Phosphatidate cytidylyltransferase, mitochondrial (TAM41, P53230); Phosphatidylglycerophosphatase GEP4, mitochondrial (GEP4, P38812); Protein UPS1, mitochondrial (UPS1, Q05776); Mitochondrial distribution and morphology protein 34 (MDM34, P53083); Phosphatidate cytidylyltransferase (CDS1, P38221); Mitochondrial distribution and morphology protein 35 (MDM35, O60200); Maintenance of mitochondrial morphology protein 1 (MMM1, P41800); Mitochondrial distribution and morphology protein 10 (MDM10, P18409); Mitochondrial distribution and morphology protein 12 (MDM12, Q92328); Cardiolipin synthase (CMP-forming) (CRD1, Q07560); lipase Cldp1 (CENPK1137D_3078, N1P9W4); transacylase Taz1p (CENPK1137D_1833, N1NWI7)

Metabolites
(2E)-Hexadecenoyl-CoA; 1-MLCL(0:0/16:0/16:0/16:0); 1-palmitoylglycerol 3-phosphate; 2-MLCL(16:0/16:0/16:0/0:0); CDP-DG(12:0/12:0); CDP-DG(18:1(11Z)/24:0); CL(12:0/12:0/18:1(11Z)/24:0); Coenzyme A; Cytidine monophosphate; Cytidine triphosphate; Glycerol 3-phosphate; Glycerone phosphate; Hydrogen Ion; NADP; NADPH; PA(12:0/12:0); PG(12:0/12:0); PGP(12:0/12:0); Palmityl-CoA; Phosphate; Pyrophosphate; Water

Reactions and transport
1. Hydrogen Ion + Glycerone phosphate + NADPH => NADP + Glycerol 3-phosphate
2. (2E)-Hexadecenoyl-CoA + Glycerol 3-phosphate => Coenzyme A + 1-palmitoylglycerol 3-phosphate; catalysed by Glycerol-3-phosphate O-acyltransferase (GPT2, SCT1)
3. Palmityl-CoA + 1-palmitoylglycerol 3-phosphate => Coenzyme A + PA(12:0/12:0); catalysed by oleoyl-CoA: lysophosphatidate acyltransferase (LOA1, ALE1, TGL4, SLC1, TGL5)
4. Transport: PA(12:0/12:0) [Endoplasmic Reticulum] => PA(12:0/12:0) [Mitochondrial Outer Membrane]; transporter: ERMES COMPLEX (MMM1, MDM12, MDM10, MDM34)
5. Transport: PA(12:0/12:0) [Mitochondrial Outer Membrane] => PA(12:0/12:0) [Inner Membrane]; transporter: Ups1/Mdm35p heterodimer (UPS1, MDM35)
6. Cytidine triphosphate + Hydrogen Ion + PA(12:0/12:0) => CDP-DG(12:0/12:0) + Pyrophosphate; catalysed by Phosphatidate cytidylyltransferase (CDS1, TAM41); EC 2.7.7.41
7. CDP-DG(12:0/12:0) + Glycerol 3-phosphate => Cytidine monophosphate + PGP(12:0/12:0) + Hydrogen Ion; catalysed by CDP-diacylglycerol--glycerol-3-phosphate 3-phosphatidyltransferase (PGS1); EC 2.7.8.5
8. Water + PGP(12:0/12:0) => PG(12:0/12:0) + Phosphate; catalysed by Phosphatidylglycerophosphatase GEP4, mitochondrial (GEP4); EC 3.1.3.27
9. CDP-DG(18:1(11Z)/24:0) + PG(12:0/12:0) => Cytidine monophosphate + Hydrogen Ion + CL(12:0/12:0/18:1(11Z)/24:0); catalysed by Cardiolipin synthase (CMP-forming) (CRD1); EC 2.7.8.41
10. CL(12:0/12:0/18:1(11Z)/24:0) => CL(12:0/12:0/18:1(11Z)/24:0) (the change is not specified)
11. CL(12:0/12:0/18:1(11Z)/24:0) => 1-MLCL(0:0/16:0/16:0/16:0); catalysed by lipase Cldp1 (CENPK1137D_3078)
12. 1-MLCL(0:0/16:0/16:0/16:0) => 2-MLCL(16:0/16:0/16:0/0:0)
13. 2-MLCL(16:0/16:0/16:0/0:0) => 2-MLCL(16:0/16:0/16:0/0:0) (the change is not specified)
14. 2-MLCL(16:0/16:0/16:0/0:0) => CL(12:0/12:0/18:1(11Z)/24:0); catalysed by transacylase Taz1p (CENPK1137D_1833)